One subsystem of iBsu1147R (tibbdc/ECMpy), a genome-scale metabolic model of Bacillus subtilis subsp. subtilis str. 168: 3 reactions and 6 genes.
The model file names no subsystems; reactions are grouped by the subsystem or pathway that their identifiers have in BiGG, VMH, KEGG or MetaCyc, so a group may be only a fragment of its pathway.

1. Long-chain-fatty-acid--CoA ligase (EC 6.2.1.3);Acetoacetyl-CoA synthetase [leucine] (EC 6.2.1.16)|Long-chain-fatty-acid--CoA ligase (EC 6.2.1.3)(BSU18250)
   ATP + CoA + H+ + octadecenoate (n-C18:1) -> AMP + Octadecenoyl-CoA (n-C18:1CoA) + Pyrophosphate  (cytosol)
   Genes: lcfB or lcfA or ldeI or yhfT or pksJ or ydaB

2. Long-chain-fatty-acid--CoA ligase (EC 6.2.1.3);Acetoacetyl-CoA synthetase [leucine] (EC 6.2.1.16)|Long-chain-fatty-acid--CoA ligase (EC 6.2.1.3)(BSU18250)
   ATP + CoA + H+ + Octadecanoic acid -> AMP + Pyrophosphate + Stearoyl-CoA  (cytosol)
   Genes: lcfB or lcfA or ldeI or yhfT or pksJ or ydaB

3. Long-chain-fatty-acid--CoA ligase (EC 6.2.1.3);Acetoacetyl-CoA synthetase [leucine] (EC 6.2.1.16)|Long-chain-fatty-acid--CoA ligase (EC 6.2.1.3)(BSU18250)
   ATP + CoA + H+ + hexadecenoate (n-C16:1) -> AMP + Hexadecenoyl-CoA (n-C16:1CoA) + Pyrophosphate  (cytosol)
   Genes: lcfB or lcfA or ldeI or yhfT or pksJ or ydaB

Genes: lcfB, lcfA, ldeI, yhfT, pksJ, ydaB

Subsystem: Fatty acid activation